Pathway: Fluorobenzoate degradation - Klebsiella pneumoniae subsp. pneumoniae NTUH-K2044 (serotype K1)
KEGG pathway kpu00364
Organism: Klebsiella pneumoniae subsp. pneumoniae NTUH-K2044 (serotype K1) (Prokaryotes > Bacteria > Enterobacteria > Klebsiella)
Projected from a reference pathway through KEGG orthologs, so not all of it need apply to this organism.
Class: Metabolism > Xenobiotics biodegradation and metabolism

Reactions
- 2-Fluorobenzoate => 2-Fluorocyclohexadiene-cis,cis-1,2-diol-1-carboxylate. 2-Fluorobenzoate + NADH + H+ + Oxygen <=> 2-Fluorocyclohexadiene-cis,cis-1,2-diol-1-carboxylate + NAD+ (R08100, EC 1.14.12.10). Catalysed by benzoate/toluate 1,2-dioxygenase subunit alpha: hcaE (KP1_2937); benzoate/toluate 1,2-dioxygenase subunit beta: hcaF (KP1_2936); benzoate/toluate 1,2-dioxygenase reductase component: KP1_2935.
- 2-Fluorobenzoate => 6-Fluorocyclohexadiene-cis,cis-1,2-diol-1-carboxylate. 2-Fluorobenzoate + NADH + H+ + Oxygen <=> 6-Fluorocyclohexadiene-cis,cis-1,2-diol-1-carboxylate + NAD+ (R08101, EC 1.14.12.10). Catalysed by benzoate/toluate 1,2-dioxygenase subunit alpha: hcaE; benzoate/toluate 1,2-dioxygenase subunit beta: hcaF; benzoate/toluate 1,2-dioxygenase reductase component: KP1_2935.
- 3-Fluorocatechol => 2-Fluoro-cis,cis-muconate. 3-Fluorocatechol + Oxygen <=> 2-Fluoro-cis,cis-muconate (R08114, EC 1.13.11.1). Catalysed by catechol 1,2-dioxygenase: KP1_2939.
- 5-Fluoromuconolactone => 2-Maleylacetate. 5-Fluoromuconolactone + H2O <=> 2-Maleylacetate + Hydrofluoric acid (R08120, EC 3.1.1.45). Catalysed by carboxymethylenebutenolidase: KP1_4697, ysgA (KP1_0188).
- 4-Fluorocatechol => 3-Fluoro-cis,cis-muconate. 4-Fluorocatechol + Oxygen <=> 3-Fluoro-cis,cis-muconate (R08115, EC 1.13.11.1). Catalysed by catechol 1,2-dioxygenase: KP1_2939.
- 3-Fluoro-cis,cis-muconate <=> 4-Fluoromuconolactone (R08116, EC 5.5.1.1). Catalysed by muconate cycloisomerase: KP1_2941.
- 4-Fluoromuconolactone => 2-Maleylacetate. 4-Fluoromuconolactone + H2O <=> 2-Maleylacetate + Hydrofluoric acid (R08121, EC 3.1.1.45). Catalysed by carboxymethylenebutenolidase: KP1_4697, ysgA.
- 3-Fluorobenzoate => 3-Fluorocyclohexadiene-cis,cis-1,2-diol-1-carboxylate. 3-Fluorobenzoate + NADH + Oxygen + H+ <=> 3-Fluorocyclohexadiene-cis,cis-1,2-diol-1-carboxylate + NAD+ (R08108, EC 1.14.12.10). Catalysed by benzoate/toluate 1,2-dioxygenase subunit alpha: hcaE; benzoate/toluate 1,2-dioxygenase subunit beta: hcaF; benzoate/toluate 1,2-dioxygenase reductase component: KP1_2935.
- 3-Fluorocyclohexadiene-cis,cis-1,2-diol-1-carboxylate => 3-Fluorocatechol. 3-Fluorocyclohexadiene-cis,cis-1,2-diol-1-carboxylate + NAD+ <=> 3-Fluorocatechol + NADH + CO2 + H+ (R08111, EC 1.3.1.25). Catalysed by dihydroxycyclohexadiene carboxylate dehydrogenase: KP1_2934.
- 3-Fluorobenzoate => 5-Fluorocyclohexadiene-cis,cis-1,2-diol-1-carboxylate. 3-Fluorobenzoate + NADH + H+ + Oxygen <=> 5-Fluorocyclohexadiene-cis,cis-1,2-diol-1-carboxylate + NAD+ (R08109, EC 1.14.12.10). Catalysed by benzoate/toluate 1,2-dioxygenase subunit alpha: hcaE; benzoate/toluate 1,2-dioxygenase subunit beta: hcaF; benzoate/toluate 1,2-dioxygenase reductase component: KP1_2935.
- 5-Fluorocyclohexadiene-cis,cis-1,2-diol-1-carboxylate => 4-Fluorocatechol. 5-Fluorocyclohexadiene-cis,cis-1,2-diol-1-carboxylate + NAD+ <=> 4-Fluorocatechol + NADH + CO2 + H+ (R08112, EC 1.3.1.25). Catalysed by dihydroxycyclohexadiene carboxylate dehydrogenase: KP1_2934.
- 4-Fluorobenzoate => 4-Fluorocyclohexadiene-cis,cis-1,2-diol-1-carboxylate. 4-Fluorobenzoate + NADH + H+ + Oxygen <=> 4-Fluorocyclohexadiene-cis,cis-1,2-diol-1-carboxylate + NAD+ (R08110, EC 1.14.12.10). Catalysed by benzoate/toluate 1,2-dioxygenase subunit alpha: hcaE; benzoate/toluate 1,2-dioxygenase subunit beta: hcaF; benzoate/toluate 1,2-dioxygenase reductase component: KP1_2935.
- 4-Fluorocyclohexadiene-cis,cis-1,2-diol-1-carboxylate => 4-Fluorocatechol. 4-Fluorocyclohexadiene-cis,cis-1,2-diol-1-carboxylate + NAD+ <=> 4-Fluorocatechol + NADH + CO2 + H+ (R08113, EC 1.3.1.25). Catalysed by dihydroxycyclohexadiene carboxylate dehydrogenase: KP1_2934.
